One subsystem of SRR9219989.asm1 (Gibbons-Lab/2021_microbiome_course_data), a genome-scale metabolic model of an organism or community that the file does not name: 8 reactions and 2 genes.
The model file names no subsystems; reactions are grouped by the subsystem or pathway that their identifiers have in BiGG, VMH, KEGG or MetaCyc, so a group may be only a fragment of its pathway.

reaction | equation | compartment | EC | gene rule | PMID
NADH hydratase | H2O + NADH => (R)-NADHX | cytosol | - | k141_192_164 (can also be spontaneous) | -
NADHX epimerase | Adenosine 5'-(3-{5-[(2S)-5-carbamoyl-2-hydroxy-3,4-dihydropyridin-1-yl]-5-deoxy-?-D-ribofuranosyl} dihydrogen diphosphate) <=> (R)-NADHX | cytosol | - | k141_61_31 | -
NADH hydratase | H2O + NADH => Adenosine 5'-(3-{5-[(2S)-5-carbamoyl-2-hydroxy-3,4-dihydropyridin-1-yl]-5-deoxy-?-D-ribofuranosyl} dihydrogen diphosphate) | cytosol | - | k141_192_164 (can also be spontaneous) | -
NADHX dehydratase | ADP + Adenosine 5'-(3-{5-[(2S)-5-carbamoyl-2-hydroxy-3,4-dihydropyridin-1-yl]-5-deoxy-?-D-ribofuranosyl} dihydrogen diphosphate) => AMP + H+ + NADH + Phosphate | cytosol | - | k141_61_31 | -
NADPH hydratase | H2O + NADPH => (R)-NADPHX | cytosol | - | k141_192_164 (can also be spontaneous) | -
NADPHX epimerase | (R)-NADPHX <=> (S)-NADPHX | cytosol | - | k141_61_31 | -
NADPHX dehydratase | ADP + (S)-NADPHX => AMP + H+ + NADPH + Phosphate | cytosol | - | k141_61_31 | -
NADPH hydratase | H2O + NADPH => (S)-NADPHX | cytosol | - | k141_192_164 (can also be spontaneous) | -

Subsystem: Metabolite Repair